A KEGG organism pathway
Organism: Actinomyces sp. oral taxon 414 (Prokaryotes > Bacteria > Actinomycetota > Actinomyces)
Projected from a reference pathway through KEGG orthologs, so not all of it need apply to this organism.

Reactions
  Dolichyl phosphate D-mannose + [Protein]-L-serine <=> Dolichyl phosphate + G13027 (R07620, EC 2.4.1.109). Catalysed by dolichyl-phosphate-mannose-protein mannosyltransferase: AM609_11315.

Name of this pathway: Other types of O-glycan biosynthesis - Actinomyces sp. oral taxon 414
KEGG pathway acq00514
Class: Metabolism > Glycan biosynthesis and metabolism
